Arginine and proline metabolism in Staphylococcus aureus subsp. aureus NCTC 8325
Subsystem of KBase model GCF_000013425.1, a genome-scale metabolic model of Staphylococcus aureus subsp. aureus NCTC 8325. It holds 22 reactions and 22 genes.
The model file names no subsystems; reactions are grouped by the subsystem or pathway that their identifiers have in BiGG, VMH, KEGG or MetaCyc, so a group may be only a fragment of its pathway.

reaction | equation | compartment | EC | gene rule | PMID
rxn00395_c0: L-Arginine iminohydrolase | H2O + L-Arginine → NH3 + Citrulline | cytosol | 3.5.3.6 | SAOUHSC_02969 | -
rxn09188_c0: Proline dehydrogenase | FAD + L-Proline ⇌ FADH2 + 1-Pyrroline-5-carboxylate | cytosol | 1.5.99.8 | SAOUHSC_01884 | -
rxn02374_c0: L-glutamate 5-semialdehyde dehydratase (spontaneous) | L-Glutamate5-semialdehyde ⇌ H2O + H+ + 1-Pyrroline-5-carboxylate | cytosol | - | - | -
rxn00931_c0: L-Proline:NADP+ 5-oxidoreductase | NADP + L-Proline ⇌ NADPH + 2 H+ + 1-Pyrroline-5-carboxylate | cytosol | 1.5.1.2 | SAOUHSC_01597 | -
rxn00929_c0: L-Proline:NAD+ 5-oxidoreductase | NAD + L-Proline ⇌ NADH + 2 H+ + 1-Pyrroline-5-carboxylate | cytosol | 1.5.1.2 | SAOUHSC_01597 | -
rxn02275_c0: 4-Guanidinobutanamide amidohydrolase | H2O + 4-Guanidinobutanamide → NH3 + 4-Guanidinobutanoate | cytosol | 3.5.1.4 | SAOUHSC_02259 | -
rxn00405_c0: L-arginine carboxy-lyase (agmatine-forming) | L-Arginine + H+ → CO2 + Agmatine | cytosol | 4.1.1.19 | SAOUHSC_00450 | -
rxn00394_c0: L-Arginine amidinohydrolase | H2O + L-Arginine → Ornithine + Urea | cytosol | 3.5.3.1 | SAOUHSC_02409 | -
rxn01636_c0: N2-Acetyl-L-ornithine:L-glutamate N-acetyltransferase | L-Glutamate + N-Acetylornithine ⇌ Ornithine + N-Acetyl-L-glutamate | cytosol | 2.3.1.35 | argJ | -
rxn00469_c0: N2-Acetyl-L-ornithine amidohydrolase | H2O + N-Acetylornithine ⇌ Acetate + Ornithine | cytosol | 3.5.1.14, 3.5.1.16 | SAOUHSC_02244 | -
rxn00467_c0: L-Ornithine:2-oxo-acid aminotransferase | 2-Oxoglutarate + Ornithine ⇌ L-Glutamate + L-Glutamate5-semialdehyde | cytosol | 2.6.1.13 | SAOUHSC_00150 | -
rxn00192_c0: Acetyl-CoA:L-glutamate N-acetyltransferase | Acetyl-CoA + L-Glutamate → CoA + H+ + N-Acetyl-L-glutamate | cytosol | 2.3.1.1 | argJ | -
rxn01917_c0: ATP:N-acetyl-L-glutamate 5-phosphotransferase | ATP + N-Acetyl-L-glutamate ⇌ ADP + n-acetylglutamyl-phosphate | cytosol | 2.7.2.8 | SAOUHSC_00147 | -
rxn02465_c0: N-acetyl-L-glutamate-5-semialdehyde:NADP+ 5-oxidoreductase (phosphrylating) | NADPH + H+ + n-acetylglutamyl-phosphate → NADP + Phosphate + 2-Acetamido-5-oxopentanoate | cytosol | 1.2.1.38 | argC and SAOUHSC_00161 | -
rxn00183_c0: L-Glutamate 5-semialdehyde:NAD+ oxidoreductase | H2O + NAD + L-Glutamate5-semialdehyde → NADH + L-Glutamate + 2 H+ | cytosol | 1.2.1.88, 1.5.1.12 | SAOUHSC_02869 | -
rxn01019_c0: Carbamoyl-phosphate:L-ornithine carbamoyltransferase | Ornithine + Carbamoylphosphate → Phosphate + H+ + Citrulline | cytosol | 2.1.3.3 | SAOUHSC_02968 and SAOUHSC_01128 | -
rxn00470_c0: L-ornithine carboxy-lyase (putrescine-forming) | Ornithine + H+ → CO2 + Putrescine | cytosol | 4.1.1.17 | - | -
rxn02359_c0: trans-4-Hydroxy-L-proline:(acceptor) oxidoreductase | FAD + trans-4-Hydroxy-L-proline ⇌ FADH2 + 3-Hydroxy-L-1-pyrroline-5-carboxylate | cytosol | 1.5.-.- | SAOUHSC_01884 | -
rxn01459_c0: 4-Aminobutyraldehyde:NAD+ oxidoreductase | H2O + NADP + 4-Aminobutanal → NADPH + 2 H+ + GABA | cytosol | 1.2.1.3 | SAOUHSC_02142 and SAOUHSC_02363 | -
rxn01851_c0: 4-aminobutanal:NAD+ 1-oxidoreductase | H2O + NAD + 4-Aminobutanal ⇌ NADH + 2 H+ + GABA | cytosol | 1.2.1.-, 1.2.1.19, 1.2.1.3 | SAOUHSC_02142 and SAOUHSC_02363 | -
rxn00002_c0: Urea-1-carboxylate amidohydrolase | H2O + 3 H+ + Allophanate → 2 CO2 + 2 NH3 | cytosol | 3.5.1.54 | SAOUHSC_01711 and SAOUHSC_00726 and SAOUHSC_01712 and SAOUHSC_00727 | -
rxn00400_c0: L-Arginine,NADPH:oxygen oxidoreductase (N-(omega)-hydroxyarginine-forming) | NADPH + O2 + L-Arginine + H+ → H2O + NADP + N-(omega)-Hydroxyarginine | cytosol | 1.14.13.39 | SAOUHSC_02134 | -